One subsystem of Path2Models BMID000000142153, a genome-scale metabolic model of Felis catus: 3 reactions and 6 genes.
The model assigns no subsystems; reactions are grouped by the KEGG pathway of their KEGG reaction, so a group may be only a fragment of its pathway. Arrows are two-way because the pipeline did not curate directions.

1. (S)-3-Hydroxybutanoyl-CoA hydro-lyase, EC 4.2.1.-, 4.2.1.116, 4.2.1.17, 4.2.1.55
   H2O + crotonoyl-CoA(4-) <=> (S)-3-hydroxybutanoyl-CoA(4-)  (intracellular)
   Genes: EHHADH or HADHA or ECHS1
   KEGG R03026

2. (S)-3-Hydroxybutanoyl-CoA:NADP+ oxidoreductase, EC 1.1.1.157, 1.1.1.35
   H(+) + acetoacetyl-CoA(4-) + NADPH <=> (S)-3-hydroxybutanoyl-CoA(4-) + NADP(+)  (intracellular)
   Genes: EHHADH or HADH
   KEGG R01976

3. Acetyl-CoA:acetyl-CoA C-acetyltransferase, EC 2.3.1.16, 2.3.1.9
   CoA + acetoacetyl-CoA(4-) <=> 2 acetyl-CoA(4-)  (intracellular)
   Genes: ACAT1 or ACAT2
   KEGG R00238

Genes: EHHADH, HADHA, ECHS1, ACAT1, ACAT2, HADH

Subsystem: Benzoate degradation